Histidine metabolism in Levilactobacillus brevis
Subsystem of Lactobacillus brevis strain G430 (Tjmoutinho/Lactobacillus), a genome-scale metabolic model of Levilactobacillus brevis. It holds 4 reactions and 5 genes.
The model file names no subsystems; reactions are grouped by the subsystem or pathway that their identifiers have in BiGG, VMH, KEGG or MetaCyc, so a group may be only a fragment of its pathway.

1. beta-Alanyl-N(pai)-methyl-L-histidine hydrolase, EC 3.4.13.20, 3.4.13.5
   H2O + Anserine ⇌ beta-Alanine + 1-Methylhistidine  (cytosol)
   Genes: 1580_._129_._peg_._2248

2. N-Formyl-L-aspartate amidohydrolase, EC 3.5.1.15, 3.5.1.8
   H2O + N-Formyl-L-aspartate ⇌ L-Aspartate + Formate  (cytosol)
   Genes: 1580_._129_._peg_._1519

3. Imidazole acetaldehyde:NAD+ oxidoreductase, EC 1.2.1.3
   H2O + NAD + Imidazole acetaldehyde → NADH + 2 H+ + 4-Imidazoleacetate  (cytosol)
   Genes: 1580_._129_._peg_._1153 or 1580_._129_._peg_._2256

4. 5-Formiminotetrahydrofolate:L-glutamate N-formiminotransferase, EC 2.1.2.5
   L-Glutamate + 5-Formiminotetrahydrofolate ⇌ Tetrahydrofolate + N-Formimino-L-glutamate  (cytosol)
   Genes: 1580_._129_._peg_._2363